Path2Models BMID000000141931: Reactions with no subsystem (part 3 of 4)
Organism: Gallionella capsiferriformans (strain ES-2)
595 reactions and 401 genes.

308. R02961 (MNXR19359_i), EC 2.1.1.72
   H(+) + DNA-6-Methyl-Amino-Purines + S-adenosyl-L-homocysteine <-> DNA-Adenines + S-adenosyl-L-methionine  (intracellular)
   Genes: MetaCyc_GHXI_981_MONOMER or MetaCyc_GHXI_392_MONOMER or MetaCyc_GHXI_1252_MONOMER or MetaCyc_GHXI_1451_MONOMER or MetaCyc_GHXI_2978_MONOMER

309. MNXR19361_i, EC 2.1.1.77
   H(+) + S-adenosyl-L-homocysteine + a protein L-β-isoaspartate α-methyl ester <-> S-adenosyl-L-methionine + a [protein]-L-β-isoaspartate  (intracellular)
   Genes: MetaCyc_GHXI_1145_MONOMER or MetaCyc_GHXI_2920_MONOMER

310. MNXR61481_i, EC 2.1.1.113
   H(+) + S-adenosyl-L-homocysteine + a DNA-N4-methylcytosine <-> DNA-Cytosines + S-adenosyl-L-methionine  (intracellular)
   Genes: MetaCyc_GHXI_981_MONOMER

311. MNXR710_i, EC 2.1.1.163
   H(+) + S-adenosyl-L-homocysteine + menaquinol-8 <-> S-adenosyl-L-methionine + 2-demethylmenaquinol-8  (intracellular)
   Genes: MetaCyc_GHXI_2959_MONOMER

312. MNXR37816_i, EC 2.1.1.131
   H(+) + S-adenosyl-L-methionine + cobalt-precorrin-3 <-> S-adenosyl-L-homocysteine + cobalt-precorrin-4  (intracellular)
   Genes: MetaCyc_GHXI_1597_MONOMER or MetaCyc_GHXI_2952_MONOMER

313. MNXR19339_i, EC 2.1.1.100
   S-adenosyl-L-homocysteine + a protein c-terminal s-farnesyl-l-cysteine methyl ester <-> S-adenosyl-L-methionine + a protein c-terminal S-farnesyl-L-cysteine  (intracellular)
   Genes: MetaCyc_GHXI_1331_MONOMER or MetaCyc_GHXI_2786_MONOMER

314. MNXR62447_i, EC 3.4.24.84
   a peptide + a protein c-terminal S-farnesyl-L-cysteine <-> a protein S-farnesyl-L-cysteine  (intracellular)
   Genes: MetaCyc_GHXI_2222_MONOMER

315. MNXR62126_i, EC 2.3.1.184
   H(+) + 5'-S-methyl-5'-thioadenosine + AAI + holo-[acyl-carrier protein] <-> S-adenosyl-L-methionine + a 3-oxo-octanoyl-[acp]  (intracellular)
   Genes: MetaCyc_GHXI_1485_MONOMER

316. MNXR63793_i, EC 2.3.1.41
   H(+) + a hexanoyl-[acp] + malonyl-CoA <-> CoA + CO(2) + a 3-oxo-octanoyl-[acp]  (intracellular)
   Genes: MetaCyc_GHXI_830_MONOMER or MetaCyc_GHXI_1182_MONOMER or MetaCyc_GHXI_1592_MONOMER

317. MNXR20389_i, EC 1.4.4.2
   glycine + a [glycine-cleavage complex H protein] N6-lipoyl-L-lysine <-> a [glycine-cleavage complex H protein] N6-aminomethyldihydrolipoyl-L-lysine + CO(2)  (intracellular)

318. MNXR63788_i, EC 2.3.1.41
   H(+) + a palmitoyl-[acp] + malonyl-CoA <-> a 3-oxo-stearoyl-[acp] + CoA + CO(2)  (intracellular)
   Genes: MetaCyc_GHXI_830_MONOMER or MetaCyc_GHXI_1182_MONOMER or MetaCyc_GHXI_1592_MONOMER

319. MNXR22038_i
   H(+) + a reduced hydrogenase 3 + CO(2) <-> an oxidized hydrogenase 3 + formate  (intracellular)

320. MNXR62576_i
   2 H(+) + a reduced hydrogenase 3 <-> an oxidized hydrogenase 3 + H2  (intracellular)
   Genes: MetaCyc_GHXI_2439_MONOMER

321. GTP 7,8-8,9-dihydrolase (MNXR2834_i), EC 3.5.4.16
   H2O + GTP <-> H(+) + formate + 7,8-dihydroneopterin 3'-triphosphate(4-)  (intracellular)
   Genes: MetaCyc_GHXI_2324_MONOMER

322. glycinamide ribonucleotide transformylase (MNXR2552_i), EC 2.1.2.-
   H(+) + N(2)-formyl-N(1)-(5-phospho-D-ribosyl)glycinamide(2-) + ADP + phosphate <-> ATP + formate + N(1)-(5-phospho-D-ribosyl)glycinamide(1-)  (intracellular)
   Genes: MetaCyc_GHXI_2431_MONOMER

323. Formyl-L-methionyl peptide amidohydrolase (MNXR7342_i), EC 3.5.1.88
   H2O + formyl-L-methionyl peptide <-> H(+) + formate + methionyl peptide  (intracellular)
   Genes: MetaCyc_GHXI_22_MONOMER or MetaCyc_GHXI_1237_MONOMER

324. MNXR37931_i
   a cis-Δ3-decenoyl-[acp] + a malonyl-[acp] <-> a 3-oxo-cis-Δ5-dodecenoyl-[acp] + CO(2) + holo-[acyl-carrier protein]  (intracellular)
   Genes: MetaCyc_GHXI_830_MONOMER

325. MNXR64009_i, EC 2.3.1.41
   a cis-delta17-C36:1-[acp] + a malonyl-[acp] <-> a cis-delta19-3-oxo-C38:1-[acp] + CO(2) + holo-[acyl-carrier protein]  (intracellular)
   Genes: MetaCyc_GHXI_1592_MONOMER

326. MNXR64020_i, EC 2.3.1.41
   a cis-delta11-3-oxo-C30:1-[acp] + CO(2) + holo-[acyl-carrier protein] <-> a cis-delta9-C28:1-[acp] + a malonyl-[acp]  (intracellular)
   Genes: MetaCyc_GHXI_1592_MONOMER

327. MNXR64045_i, EC 2.3.1.41
   a cis-delta5-C24:1-[acp] + a malonyl-[acp] <-> a cis-delta7-3-oxo-C26:1-[acp] + CO(2) + holo-[acyl-carrier protein]  (intracellular)
   Genes: MetaCyc_GHXI_1592_MONOMER

328. MNXR37885_i, EC 2.3.1.41
   CO(2) + a 3-oxo-palmitoyl-[acp] + holo-[acyl-carrier protein] <-> a myristoyl-[acp] + a malonyl-[acp]  (intracellular)

329. MNXR23953_i, EC 1.3.1.9
   H(+) + NADH(2-) + a trans tetradec-2-enoyl-[acp] <-> a myristoyl-[acp] + NAD(+)  (intracellular)

330. MNXR63797_i, EC 2.3.1.41
   H(+) + a myristoyl-[acp] + malonyl-CoA <-> CoA + CO(2) + a 3-oxo-palmitoyl-[acp]  (intracellular)
   Genes: MetaCyc_GHXI_830_MONOMER or MetaCyc_GHXI_1182_MONOMER or MetaCyc_GHXI_1592_MONOMER

331. MNXR64034_i, EC 2.3.1.41
   a cis-delta11-C30:1-[acp] + a malonyl-[acp] <-> a cis-delta13-3-oxo-C32:1-[acp] + CO(2) + holo-[acyl-carrier protein]  (intracellular)
   Genes: MetaCyc_GHXI_1592_MONOMER

332. MNXR64047_i, EC 2.3.1.41
   a cis-delta13-C32:1-[acp] + a malonyl-[acp] <-> a cis-delta15-3-oxo-C34:1-[acp] + CO(2) + holo-[acyl-carrier protein]  (intracellular)
   Genes: MetaCyc_GHXI_1592_MONOMER

333. MNXR64038_i, EC 2.3.1.41
   a cis-docos-3-enoyl-[acp] + a malonyl-[acp] <-> a cis-delta5-3-oxo-C24:1-[acp] + CO(2) + holo-[acyl-carrier protein]  (intracellular)
   Genes: MetaCyc_GHXI_1592_MONOMER

334. MNXR61508_i, EC 2.3.1.41
   CO(2) + a 3-oxoacyl-[acp] + holo-[acyl-carrier protein] <-> a malonyl-[acp] + acyl-[acyl-carrier protein]  (intracellular)
   Genes: MetaCyc_GHXI_830_MONOMER or MetaCyc_GHXI_1182_MONOMER or MetaCyc_GHXI_1592_MONOMER

335. MNXR47463_i, EC 2.3.1.41
   CO(2) + an acetoacetyl-[acp] + holo-[acyl-carrier protein] <-> acetyl-[acyl-carrier protein] + a malonyl-[acp]  (intracellular)
   Genes: MetaCyc_GHXI_1182_MONOMER

336. MNXR61507_i, EC 2.3.1.184
   H(+) + 5'-S-methyl-5'-thioadenosine + an acyl-homoserine lactone + holo-[acyl-carrier protein] <-> S-adenosyl-L-methionine + acyl-[acyl-carrier protein]  (intracellular)
   Genes: MetaCyc_GHXI_1485_MONOMER

337. MNXR62129_i, EC 2.3.1.184
   H(+) + 5'-S-methyl-5'-thioadenosine + N-butyryl-L-homoserine lactone + holo-[acyl-carrier protein] <-> S-adenosyl-L-methionine + a butyryl-[acp]  (intracellular)
   Genes: MetaCyc_GHXI_1485_MONOMER

338. MNXR57541_i, EC 2.1.1.221
   H(+) + S-adenosyl-L-homocysteine + N1-methylguanine9 in tRNA <-> guanine9 in tRNA + S-adenosyl-L-methionine  (intracellular)
   Genes: MetaCyc_GHXI_2767_MONOMER

339. MNXR57540_i, EC 2.1.1.228
   H(+) + S-adenosyl-L-homocysteine + N1-methylguanine37 in tRNA <-> guanine37 in tRNA + S-adenosyl-L-methionine  (intracellular)
   Genes: MetaCyc_GHXI_2767_MONOMER

340. MNXR62127_i, EC 2.3.1.184
   H(+) + 5'-S-methyl-5'-thioadenosine + N-(3-oxohexanoyl)homoserine lactone + holo-[acyl-carrier protein] <-> S-adenosyl-L-methionine + a 3-oxo-hexanoyl-[acp]  (intracellular)

341. MNXR62130_i, EC 2.3.1.184
   H(+) + 5'-S-methyl-5'-thioadenosine + VAI-2 + holo-[acyl-carrier protein] <-> S-adenosyl-L-methionine + an octanoyl-[acp]  (intracellular)

342. MNXR37202_i, EC 2.3.1.-
   (KDO)2-(palmitoleoyl-myristoyl)-lipid A + holo-[acyl-carrier protein] <-> a myristoyl-[acp] + (KDO)2-(palmitoleoyl)-lipid IVA  (intracellular)

343. MNXR37201_i, EC 2.3.1.-
   holo-[acyl-carrier protein] + Kdo2-lipid A(6-) <-> (KDO)2-(lauroyl)-lipid IVA + a myristoyl-[acp]  (intracellular)
   Genes: MetaCyc_GHXI_2701_MONOMER or MetaCyc_GHXI_2702_MONOMER

344. MNXR38093_i, EC 2.3.1.191
   H(+) + UDP-2,3-bis(3-hydroxytetradecanoyl)-D-glucosamine(2-) + holo-[acyl-carrier protein] <-> UDP-3-O-[(3R)-3-hydroxytetradecanoyl]-D-glucosamine(1-) + an (3R)-3-hydroxymyristoyl-[acp]  (intracellular)
   Genes: MetaCyc_GHXI_1834_MONOMER

345. MNXR11510_i, EC 6.3.4.6
   2 H(+) + urea-1-carboxylate + ADP + phosphate <-> urea + CO(2) + H2O + ATP  (intracellular)
   Genes: MetaCyc_GHXI_802_MONOMER

346. MNXR23952_i, EC 1.3.1.9
   H(+) + NADH(2-) + a trans dodec-2-enoyl-[acp] <-> a dodecanoyl-[acp] + NAD(+)  (intracellular)

347. MNXR61938_i, EC 6.5.1.2
   DNA + NAD(+) + (deoxynucleotides)(m) <-> AMP + beta-nicotinamide D-ribonucleotide + (deoxynucleotides)(m)  (intracellular)
   Genes: MetaCyc_GHXI_1233_MONOMER

348. MNXR23949_i, EC 1.3.1.9
   H(+) + NADH(2-) + a trans hex-2-enoyl-[acp] <-> a hexanoyl-[acp] + NAD(+)  (intracellular)

349. MNXR23091_i, EC 1.2.1.-
   2 H2O + L-1-piperideine-6-carboxylate + NAD(+) <-> H(+) + NADH(2-) + L-2-aminoadipate  (intracellular)

350. MNXR22348_i
   NADH(2-) + H2O <-> (6S)-6beta-hydroxy-1,4,5,6-tetrahydronicotinamide adenine dinucleotide  (intracellular)

351. MNXR22349_i
   NADH(2-) + H2O <-> (6R)-6beta-hydroxy-1,4,5,6-tetrahydronicotinamide adenine dinucleotide  (intracellular)

352. L-Histidinol:NAD+ oxidoreductase (MNXR2968_i), EC 1.1.1.23
   3 H(+) + 2 NADH(2-) + L-histidine zwitterion <-> L-histidinol(1+) + H2O + 2 NAD(+)  (intracellular)
   Genes: MetaCyc_GHXI_558_MONOMER

353. MNXR61936_i, EC 1.3.1.76
   2 H(+) + NADH(2-) + sirohydrochlorin <-> H(+) + precorrin-2(7-) + NAD(+)  (intracellular)
   Genes: MetaCyc_GHXI_1641_MONOMER

354. MNXR22320_i, EC 1.1.1.35
   H(+) + NADH(2-) + 3,24-dioxocholest-4-en-26-oyl-CoA <-> NAD(+) + 24-hydroxy-3-oxocholest-4-en-26-oyl-CoA  (intracellular)
   Genes: MetaCyc_GHXI_1912_MONOMER

355. MNXR22324_i, EC 1.1.1.35
   H(+) + NADH(2-) + 3,22-dioxochol-4-en-24-oyl-CoA <-> NAD(+) + 22-hydroxy-3-oxochol-4-en-24-oyl-CoA  (intracellular)
   Genes: MetaCyc_GHXI_1912_MONOMER

356. MNXR23934_i, EC 1.3.1.9
   H(+) + NADH(2-) + a trans-octadec-2-enoyl-[acp] <-> a stearoyl-[acp] + NAD(+)  (intracellular)

357. MNXR62429_i, EC 1.1.1.35
   H(+) + NADH(2-) + acetoacetyl-CoA <-> (S)-3-hydroxybutanoyl-CoA(4-) + NAD(+)  (intracellular)
   Genes: MetaCyc_GHXI_1912_MONOMER

358. MNXR22345_i, EC 1.1.1.35
   H(+) + NADH(2-) + 3-[(3aS,4S,5R,7aS)-5-hydroxy-7a-methyl-1-oxo-octahydro-1H-inden-4-yl]-3-oxopropanoyl-CoA <-> NAD(+) + 3-[(3aS,4S,5R,7aS)-5-hydroxy-7a-methyl-1-oxo-octahydro-1H-inden-4-yl]-3-hydroxypropanoyl-CoA  (intracellular)
   Genes: MetaCyc_GHXI_1912_MONOMER

359. MNXR22344_i, EC 4.2.1.-
   H2O + (2E)-3-[(3aS,4S,5R,7aS)-5-hydroxy-7a-methyl-1-oxo-octahydro-1H-inden-4-yl]prop-2-enoyl-CoA <-> 3-[(3aS,4S,5R,7aS)-5-hydroxy-7a-methyl-1-oxo-octahydro-1H-inden-4-yl]-3-hydroxypropanoyl-CoA  (intracellular)

360. MNXR21331_i, EC 1.1.1.35
   H(+) + NADH(2-) + 4-hydroxybenzoyl-acetyl-CoA <-> 3-(4-hydroxyphenyl)-3-hydroxy-propionyl-CoA + NAD(+)  (intracellular)
   Genes: MetaCyc_GHXI_1912_MONOMER

361. MNXR62629_i, EC 1.1.1.35
   H(+) + NADH(2-) + 3-oxohexanoyl-CoA <-> (S)-3-hydroxyhexanoyl-CoA + NAD(+)  (intracellular)
   Genes: MetaCyc_GHXI_1912_MONOMER

362. MNXR62610_i, EC 1.1.1.35
   H(+) + NADH(2-) + 3-oxodecanoyl-CoA <-> (S)-3-hydroxydecanoyl-CoA + NAD(+)  (intracellular)
   Genes: MetaCyc_GHXI_1912_MONOMER

363. MNXR62107_i, EC 1.8.1.-
   H2O + NAD(+) + a primary alcohol <-> H(+) + NADH(2-) + alkyl hydroperoxide  (intracellular)
   Genes: MetaCyc_GHXI_130_MONOMER or MetaCyc_GHXI_328_MONOMER or MetaCyc_GHXI_1984_MONOMER or MetaCyc_GHXI_2283_MONOMER or MetaCyc_GHXI_2366_MONOMER or MetaCyc_GHXI_2853_MONOMER

364. MNXR61450_i, EC 1.11.1.15
   [protein]-disulfide + H2O + a primary alcohol <-> alkyl hydroperoxide + 2 peptidyl-cysteine  (intracellular)
   Genes: MetaCyc_GHXI_2096_MONOMER

365. MNXR63926_i, EC 1.11.1.15
   thioredoxin + alkyl hydroperoxide <-> thioredoxin disulfide + H2O + a primary alcohol  (intracellular)
   Genes: MetaCyc_GHXI_2096_MONOMER

366. Carboxylic-ester hydrolase (MNXR59173_i), EC 3.1.1.1
   H(+) + fatty acid anion + a primary alcohol <-> carboxylic ester + H2O  (intracellular)
   Genes: MetaCyc_GHXI_256_MONOMER or MetaCyc_GHXI_2412_MONOMER

367. O3-acetyl-L-serine:thiosulfate 2-amino-2-carboxyethyltransferase (reducing, L-cysteine-forming) (MNXR15807_i), EC 2.5.1.47, 2.5.1.49, 4.2.99.8
   H(+) + thioredoxin + trioxidosulfanidosulfate(1-) + O-acetyl-L-serine zwitterion <-> thioredoxin disulfide + acetate + L-cysteine zwitterion + HSO(3)(-)  (intracellular)
   Genes: Galf_0586 or Galf_0791

368. citrate oxaloacetate-lyase (forming acetate from the pro-S carboxymethyl group of citrate) (MNXR1171_i), EC 4.1.3.6
   citrate <-> acetate + oxaloacetate  (intracellular)
   Genes: Galf_0004 or Galf_0006 or Galf_1336

369. MNXR20754_i, EC 4.99.1.2
   H(+) + phenylmercury acetate <-> Hg(2+) + benzene + acetate  (intracellular)

370. phenyl acetate acetylhydrolase (MNXR35585_i), EC 3.1.1.2
   H2O + phenyl acetate <-> H(+) + acetate + phenol  (intracellular)
   Genes: MetaCyc_GHXI_826_MONOMER

371. O3-Acetyl-L-serine acetate-lyase (adding hydrogen sulfide) (MNXR15376_i), EC 2.5.1.47
   2 H(+) + acetate + L-selenocysteine zwitterion <-> H(+) + O-acetyl-L-serine zwitterion + hydrogen selenide  (intracellular)
   Genes: MetaCyc_GHXI_605_MONOMER or MetaCyc_GHXI_812_MONOMER

372. MNXR62703_i
   H(+) + NADPH + glutathioselenol(1-) <-> NADP(+) + glutathione + hydrogen selenide  (intracellular)

373. S-(2-Hydroxyacyl)glutathione hydrolase (MNXR59599_i), EC 3.1.2.6
   H2O + S-(2-hydroxyacyl)glutathione <-> glutathione + 2-hydroxy carboxylate  (intracellular)
   Genes: MetaCyc_GHXI_1376_MONOMER

374. MNXR62701_i
   H(+) + NADPH + selenodiglutathione(2-) <-> H(+) + NADP(+) + glutathione + glutathioselenol(1-)  (intracellular)

375. MNXR62674_i, EC 1.8.4.9
   3 H(+) + selenous acid + AMP + glutathione disulfide(2-) <-> 2 H(+) + adenosine 5'-phosphoselenate + 2 glutathione  (intracellular)

376. MNXR63158_i, EC 2.5.1.18
   glutathione + 4-hydroxynon-2-enal <-> 4-hydroxy-2-nonenal-glutathione conjugate  (intracellular)
   Genes: MetaCyc_GHXI_10_MONOMER or MetaCyc_GHXI_469_MONOMER or MetaCyc_GHXI_2754_MONOMER

377. MNXR61974_i, EC 2.5.1.18
   H(+) + 2,4-dinitrophenyl-S-glutathione + Cl(-) <-> 1-chloro-2,4-dinitrobenzene + glutathione  (intracellular)
   Genes: MetaCyc_GHXI_10_MONOMER or MetaCyc_GHXI_469_MONOMER or MetaCyc_GHXI_2754_MONOMER

378. MNXR20437_i, EC 2.5.1.18
   glutathione + RX <-> HX + a glutathione-toxin conjugate  (intracellular)
   Genes: MetaCyc_GHXI_10_MONOMER or MetaCyc_GHXI_469_MONOMER or MetaCyc_GHXI_2754_MONOMER

379. MNXR62989_i, EC 1.1.1.100
   H(+) + NADPH + 3-oxo-docosapentaenoyl-CoA <-> NADP(+) + 3-hydroxy-docosapentaenoyl-CoA  (intracellular)
   Genes: MetaCyc_GHXI_1590_MONOMER

380. RXN-14014
   (4S)-4-hydroxy-2,3,4,5-tetrahydro-(2S)-dipicolinate + NADPH + H(+) <-> (S)-2,3,4,5-tetrahydrodipicolinate(2-) + NADP(+) + H2O  (intracellular)
   Genes: MetaCyc_GHXI_819_MONOMER or MetaCyc_GHXI_1710_MONOMER or MetaCyc_GHXI_2208_MONOMER

381. NADPH2:quinone oxidoreductase (MNXR35716_i), EC 1.6.5.5
   a quinone + NADPH <-> NADP(+) + semiquinone  (intracellular)
   Genes: MetaCyc_GHXI_98_MONOMER

382. MNXR62581_i, EC 1.6.5.2
   H(+) + plastoquinone-9 + NADPH <-> plastoquinol-9 + NADP(+)  (intracellular)

383. MNXR26753_i, EC 1.10.3.9
   2 plastoquinol-9 + dioxygen <-> 2 plastoquinone-9 + 2 H2O + 4 hnu  (intracellular)
   Genes: MetaCyc_GHXI_2182_MONOMER or MetaCyc_GHXI_2192_MONOMER

384. protein-dithiol:NADP+ oxidoreductase (MNXR7442_i), EC 1.8.1.8
   H(+) + [protein]-disulfide + NADPH <-> [protein]-dithiol + NADP(+)  (intracellular)
   Genes: MetaCyc_GHXI_2939_MONOMER

385. MNXR37828_i, EC 1.14.13.-
   3 H(+) + NADP(+) + divinyl protochlorophyllide a <-> NADPH + 131-oxo-magnesium-protoporphyrin IX 13-monomethyl ester  (intracellular)

386. MNXR37827_i, EC 1.14.13.-
   3 H(+) + NADP(+) + 131-oxo-magnesium-protoporphyrin IX 13-monomethyl ester <-> NADPH + 131-hydroxy-magnesium-protoporphyrin IX 13-monomethyl ester  (intracellular)

387. MNXR52397_i, EC 1.14.13.-
   H2O + NADPH + magnesium-protoporphyrin IX 13-monomethyl ester <-> 3 H(+) + NADP(+) + 131-hydroxy-magnesium-protoporphyrin IX 13-monomethyl ester  (intracellular)

388. Hg:NADP+ oxidoreductase (MNXR7463_i), EC 1.16.1.1
   H(+) + mercury(0) + NADP(+) <-> Hg(2+) + NADPH  (intracellular)
   Genes: MetaCyc_GHXI_1952_MONOMER

389. MNXR24381_i, EC 1.3.1.-
   a (1'-hydroxy-3',5'-dioxo-2'-(3''-oxobutanoyl)cyclohexyl)-3,5-dioxohexanethioate-[PKS-acp] + NADPH <-> a (1',5'-dihydroxy-3'-oxo-2'-(3''-oxobutanoyl)cyclohexyl)-3,5-dioxohexanethioate-[PKS-acp] + NADP(+)  (intracellular)
   Genes: MetaCyc_GHXI_1856_MONOMER

390. MNXR3146_i, EC 1.1.1.86
   H(+) + (S)-2-hydroxy-2-ethyl-3-oxobutanoate + NADPH <-> (2R,3R)-2,3-dihydroxy-3-methylpentanoate + NADP(+)  (intracellular)
   Genes: MetaCyc_GHXI_2573_MONOMER

391. MNXR64196_i, EC 2.3.1.117
   H2O + (S)-2,3,4,5-tetrahydrodipicolinate(2-) + succinyl-CoA <-> CoA + L-2-succinylamino-6-oxoheptanedioate(3-)  (intracellular)
   Genes: MetaCyc_GHXI_1776_MONOMER

392. MNXR20224_i, EC 6.2.1.22
   acetate + ATP + a [citrate-lyase] (thiol form) <-> diphosphate(3-) + AMP + a [citrate-lyase] (acetyl form)  (intracellular)

393. MNXR20228_i, EC 4.1.3.34
   oxaloacetate + a [citrate-lyase] (acetyl form) <-> a [citrate-lyase] (citryl form)  (intracellular)
   Genes: MetaCyc_GHXI_6_MONOMER

394. MNXR20229_i, EC 2.8.3.10
   citrate + a [citrate-lyase] (acetyl form) <-> a [citrate-lyase] (citryl form) + acetate  (intracellular)

395. MNXR20227_i, EC 3.1.2.16
   6 H2O + a [citrate-lyase] (acetyl form) <-> 6 acetate + a [citrate-lyase] (thiol form)  (intracellular)

396. MNXR19391_i, EC 2.3.1.49
   S-acetylphosphopantotheine(2-) + a [citrate-lyase] (thiol form) <-> D-pantetheine 4'-phosphate + a [citrate-lyase] (acetyl form)  (intracellular)

397. diphosphate phosphohydrolase (MNXR4373_i), EC 3.6.1.1
   H(+) + 2 phosphate <-> diphosphate(3-) + H2O  (intracellular)
   Genes: MetaCyc_GHXI_675_MONOMER or MetaCyc_GHXI_1271_MONOMER

398. MNXR63945_i, EC 3.1.7.2
   H(+) + diphosphate(3-) + GTP <-> H(+) + guanosine 3'-diphosphate 5'-triphosphate + H2O  (intracellular)
   Genes: MetaCyc_GHXI_400_MONOMER

399. MNXR62383_i, EC 2.5.1.-
   Geranylgeranyl diphosphate + 3 Isopentenyl diphosphate <-> 3 diphosphate(3-) + all-trans-Heptaprenyl diphosphate  (intracellular)
   Genes: MetaCyc_GHXI_297_MONOMER

400. MNXR63715_i, EC 2.5.1.39
   4-hydroxybenzoate + all-trans-Heptaprenyl diphosphate <-> diphosphate(3-) + 3-heptaprenyl-4-hydroxybenzoate  (intracellular)
   Genes: MetaCyc_GHXI_2714_MONOMER

401. MNXR63196_i, EC 6.3.4.19
   2 H(+) + diphosphate(3-) + AMP + a [tRNAIle2]-2-lysidine34 <-> a [tRNAIle2]-cytidine34 + ATP + L-lysinium(1+)  (intracellular)
   Genes: MetaCyc_GHXI_1436_MONOMER

402. MNXR20434_i, EC 2.7.7.42
   ATP + a glutamine synthase <-> diphosphate(3-) + adenylyl-glutamine synthase  (intracellular)
   Genes: MetaCyc_GHXI_2100_MONOMER

403. MNXR24870_i, EC 2.7.7.59
   diphosphate(3-) + a uridylylated PII protein <-> a PII protein + UTP (3-)  (intracellular)
   Genes: MetaCyc_GHXI_1159_MONOMER

404. MNXR62071_i, EC 2.7.7.19
   ATP + messenger RNA <-> diphosphate(3-) + messenger RNA  (intracellular)
   Genes: MetaCyc_GHXI_199_MONOMER or MetaCyc_GHXI_2207_MONOMER

405. MNXR63935_i, EC 2.5.1.75
   Dimethylallyl diphosphate + polynucleotide <-> diphosphate(3-) + a tRNA containing N6-dimethylallyladenosine  (intracellular)
   Genes: MetaCyc_GHXI_1352_MONOMER

406. MNXR20176_i, EC 6.3.4.15
   a biotinylated [BCCP monomer] + diphosphate(3-) + AMP <-> a [biotin-carboxyl-carrier protein monomer] + ATP + biotin  (intracellular)
   Genes: MetaCyc_GHXI_607_MONOMER

407. Deoxynucleoside triphosphate:DNA deoxynucleotidyltransferase (MNXR59141_i), EC 2.7.7.31, 2.7.7.49, 2.7.7.7
   2'-deoxyribonucleoside triphosphate + DNA <-> diphosphate(3-) + DNA  (intracellular)
   Genes: MetaCyc_GHXI_203_MONOMER or MetaCyc_GHXI_1210_MONOMER or MetaCyc_GHXI_2_MONOMER or MetaCyc_GHXI_414_MONOMER or MetaCyc_GHXI_653_MONOMER or MetaCyc_GHXI_1379_MONOMER or MetaCyc_GHXI_2458_MONOMER or MetaCyc_GHXI_2933_MONOMER or MetaCyc_GHXI_2937_MONOMER or MetaCyc_GHXI_984_MONOMER

408. MNXR61655_i, EC 3.1.26.4
   H2O + a RNA-DNA hybrid <-> DNA + a nucleoside monophosphate  (intracellular)
   Genes: MetaCyc_GHXI_1378_MONOMER or MetaCyc_GHXI_1830_MONOMER

409. MNXR37944_i, EC 3.1.13.1
   a tRNA precursor with a 5' extension and a long 3' trailer <-> a tRNA precursor with a 5' extension + a nucleoside monophosphate  (intracellular)
   Genes: MetaCyc_GHXI_2140_MONOMER or MetaCyc_GHXI_1290_MONOMER

410. MNXR38001_i, EC 3.1.13.5
   a tRNA precursor with a 5' extension and a short 3' extension <-> a tRNA precursor with a 5' extension + a nucleoside monophosphate  (intracellular)

411. MNXR24308_i, EC 3.1.26.5
   a tRNA precursor with a 5' extension <-> a single-stranded RNA + an uncharged tRNA  (intracellular)

412. MNXR19665_i, EC 3.1.26.5
   a tRNA precursor with a 5' extension and a short 3' extension <-> a single-stranded RNA + a tRNA precursor with a short 3' extension  (intracellular)

413. MNXR19663_i, EC 3.1.26.3
   RNase III mRNA processing substrate <-> RNase III processing product mRNA + 2 a single-stranded RNA  (intracellular)
   Genes: MetaCyc_GHXI_1226_MONOMER

414. MNXR38002_i, EC 3.1.13.5
   a tRNA precursor with a short 3' extension <-> an uncharged tRNA + a nucleoside monophosphate  (intracellular)

415. MNXR38000_i, EC 2.7.7.56
   ribonucleoside diphosphate + an uncharged tRNA <-> a tRNA precursor with a short 3' extension + phosphate  (intracellular)
   Genes: MetaCyc_GHXI_406_MONOMER

416. MNXR37998_i, EC 3.1.13.1
   a tRNA precursor with a 5' extension and a long 3' trailer <-> a tRNA precursor with a 5' extension and a short 3' extension + a nucleoside monophosphate  (intracellular)
   Genes: MetaCyc_GHXI_2140_MONOMER or MetaCyc_GHXI_1290_MONOMER

417. MNXR24313_i, EC 3.1.26.12
   a polycistronic tRNA precursor <-> a tRNA precursor with a 5' extension and a short 3' extension + a polycistronic tRNA precursor  (intracellular)
   Genes: MetaCyc_GHXI_1274_MONOMER

418. MNXR37999_i, EC 2.7.7.56
   ribonucleoside diphosphate + a tRNA precursor with a 5' extension <-> a tRNA precursor with a 5' extension and a short 3' extension + phosphate  (intracellular)
   Genes: MetaCyc_GHXI_406_MONOMER

419. MNXR24306_i, EC 3.1.26.12
   a polycistronic tRNA precursor <-> a polycistronic tRNA precursor + a tRNA precursor with a 5' extension and a long 3' trailer  (intracellular)
   Genes: MetaCyc_GHXI_1274_MONOMER

420. MNXR38004_i, EC 3.1.13.1
   a nucleoside monophosphate <-> mutated tRNA  (intracellular)
   Genes: MetaCyc_GHXI_2140_MONOMER or MetaCyc_GHXI_1290_MONOMER

421. MNXR36848_i, EC 3.1.13.1
   a nucleoside monophosphate <-> RNase II degradation substrate mRNA  (intracellular)
   Genes: MetaCyc_GHXI_2140_MONOMER or MetaCyc_GHXI_1290_MONOMER

422. MNXR61637_i, EC 3.1.11.6
   H2O + single-stranded DNA <-> a single-stranded oligodeoxyribonucleotide + a nucleoside monophosphate  (intracellular)
   Genes: MetaCyc_GHXI_2327_MONOMER or MetaCyc_GHXI_683_MONOMER

423. MNXR36946_i, EC 3.6.1.19
   H2O + ribonucleoside triphosphate <-> H(+) + diphosphate(3-) + a nucleoside monophosphate  (intracellular)
   Genes: MetaCyc_GHXI_407_MONOMER or MetaCyc_GHXI_1751_MONOMER

424. MNXR62927_i, EC 2.5.1.32
   2 trans,trans,cis-Geranylgeranyl diphosphate <-> 2 diphosphate(3-) + 15-cis-phytoene  (intracellular)
   Genes: MetaCyc_GHXI_1781_MONOMER or MetaCyc_GHXI_1784_MONOMER

425. MNXR21397_i, EC 6.3.1.-
   H(+) + diphosphate(3-) + N-acetylmuramoyl-L-alanyl-D-isoglutaminyl-N-(β-D-asparaginyl)-L-lysyl-D-alanyl-D-alanine-diphosphoundecaprenyl-N-acetylglucosamine + AMP <-> N-acetylmuramoyl-L-alanyl-D-isoglutaminyl-N-(β-D-asparatyl)-L-lysyl-D-alanyl-D-alanine-diphosphoundecaprenyl-N-acetylglucosamine + NH4(+) + ATP  (intracellular)
   Genes: MetaCyc_GHXI_854_MONOMER

426. D-alanine:oxygen oxidoreductase (deaminating) (MNXR1423_i), EC 1.4.3.19, 1.4.3.3
   NH4(+) + hydrogen peroxide + pyruvate <-> D-alanine zwitterion + H2O + dioxygen  (intracellular)
   Genes: MetaCyc_GHXI_2111_MONOMER

427. MNXR62278_i, EC 3.4.16.4
   H(+) + a peptidoglycan with D,D cross-link (S. aureus) + 4 D-alanine zwitterion + Undecaprenyl diphosphate <-> 2 a peptidoglycan dimer (S. aureus) + 3 H2O  (intracellular)
   Genes: MetaCyc_GHXI_2699_MONOMER

428. MNXR62347_i, EC 2.4.1.129
   H(+) + a peptidoglycan dimer (S. aureus) + Undecaprenyl diphosphate <-> 2 undecaprenyldiphospho-N-acetyl-(N-acetylglucosaminyl)muramoyl-L-alanyl-D-isoglutaminyl-(glycyl)5-L-lysyl-D-alanyl-D-alanine  (intracellular)
   Genes: MetaCyc_GHXI_340_MONOMER or MetaCyc_GHXI_2857_MONOMER

429. MNXR19851_i, EC 3.4.16.4
   D-alanine zwitterion + a N-acetylglucosamine--N-acetylmuramyl-(tetrapeptide) pyrophosphoryl-undecaprenol <-> a lipid II + H2O  (intracellular)
   Genes: MetaCyc_GHXI_2699_MONOMER

430. MNXR62358_i, EC 3.4.16.4
   H(+) + a peptidoglycan with D,D cross-link (E. faecium) + 4 D-alanine zwitterion + Undecaprenyl diphosphate <-> 2 a peptidoglycan dimer (E. faeciums) + 3 H2O  (intracellular)
   Genes: MetaCyc_GHXI_2699_MONOMER

431. MNXR62357_i, EC 2.4.1.129
   H(+) + a peptidoglycan dimer (E. faeciums) + Undecaprenyl diphosphate <-> 2 N-acetylmuramoyl-L-alanyl-D-isoglutaminyl-N-(β-D-asparaginyl)-L-lysyl-D-alanyl-D-alanine-diphosphoundecaprenyl-N-acetylglucosamine  (intracellular)
   Genes: MetaCyc_GHXI_340_MONOMER or MetaCyc_GHXI_2857_MONOMER

432. MNXR62348_i, EC 3.4.16.4
   a peptidoglycan dimer (meso-diaminopimelate containing) + 2 H2O <-> a peptidoglycan with D,D cross-links (meso-diaminopimelate containing) + 2 D-alanine zwitterion + Undecaprenyl diphosphate  (intracellular)
   Genes: MetaCyc_GHXI_2699_MONOMER

433. MNXR21182_i
   4 H2O + 2 a peptidoglycan dimer (mycobacteria) <-> H(+) + a peptidoglycan with D,D cross-links (mycobacteria) + 4 D-alanine zwitterion + ω, mono-trans,octa-cis-decaprenyl diphosphate  (intracellular)

434. MNXR21372_i, EC 2.4.1.-
   H(+) + ω, mono-trans,octa-cis-decaprenyl diphosphate + a peptidoglycan dimer (mycobacteria) <-> 2 N-acetylglucosamine--N-acetylmuramyl-(pentapeptide) pyrophosphoryl-decaprenol  (intracellular)

435. MNXR21181_i
   4 H2O + 2 a peptidoglycan dimer (mycobacteria) <-> H(+) + a peptidoglycan with L,D cross-links (mycobacteria) + 4 D-alanine zwitterion + ω, mono-trans,octa-cis-decaprenyl diphosphate  (intracellular)

436. MNXR61525_i, EC 2.4.1.129
   undecaprenyldiphosphonato-N-acetyl-(N-acetylglucosaminyl)muramoyl-L-alanyl-gamma-D-glutamyl-L-lysyl-D-alanyl-D-alanine + peptidoglycan <-> peptidoglycan + Undecaprenyl diphosphate  (intracellular)
   Genes: MetaCyc_GHXI_340_MONOMER or MetaCyc_GHXI_2857_MONOMER

437. MNXR61806_i, EC 3.4.24.32, 3.5.1.28
   H2O + peptidoglycan <-> N-acetylmuramate + a peptide  (intracellular)
   Genes: MetaCyc_GHXI_384_MONOMER or MetaCyc_GHXI_815_MONOMER

438. MNXR61809_i, EC 3.4.24.57
   H2O + a O-sialoglycoprotein <-> a peptide  (intracellular)
   Genes: MetaCyc_GHXI_211_MONOMER

439. MNXR61783_i, EC 3.4.21.83, 3.4.24.16, 3.4.24.70
   oligopeptide <-> a peptide  (intracellular)
   Genes: MetaCyc_GHXI_139_MONOMER

440. MNXR61742_i, EC 3.4.11.15, 3.4.11.20, 3.4.11.21, 3.4.11.3, 3.4.11.6, 3.4.18.1, 3.4.21.-, 3.4.21.1, 3.4.21.10, 3.4.21.100, 3.4.21.102, 3.4.21.103, 3.4.21.106, 3.4.21.107, 3.4.21.108, 3.4.21.109, 3.4.21.112, 3.4.21.117, 3.4.21.118, 3.4.21.12, 3.4.21.19, 3.4.21.2, 3.4.21.20, 3.4.21.25, 3.4.21.26, 3.4.21.3, 3.4.21.34, 3.4.21.35, 3.4.21.36, 3.4.21.37, 3.4.21.39, 3.4.21.4, 3.4.21.48, 3.4.21.49, 3.4.21.50, 3.4.21.53, 3.4.21.57, 3.4.21.59, 3.4.21.61, 3.4.21.62, 3.4.21.63, 3.4.21.64, 3.4.21.65, 3.4.21.66, 3.4.21.67, 3.4.21.70, 3.4.21.71, 3.4.21.76, 3.4.21.78, 3.4.21.79, 3.4.21.80, 3.4.21.81, 3.4.21.82, 3.4.21.90, 3.4.21.91, 3.4.21.92, 3.4.21.93, 3.4.21.94, 3.4.21.96, 3.4.21.97, 3.4.21.99, 3.4.22.1, 3.4.22.10, 3.4.22.15, 3.4.22.16, 3.4.22.2, 3.4.22.25, 3.4.22.27, 3.4.22.3, 3.4.22.30, 3.4.22.31, 3.4.22.32, 3.4.22.33, 3.4.22.34, 3.4.22.35, 3.4.22.37, 3.4.22.38, 3.4.22.39, 3.4.22.41, 3.4.22.42, 3.4.22.43, 3.4.22.44, 3.4.22.46, 3.4.22.47, 3.4.22.48, 3.4.22.50, 3.4.22.51, 3.4.22.52, 3.4.22.6, 3.4.22.67, 3.4.22.7, 3.4.22.8, 3.4.23.1, 3.4.23.12, 3.4.23.16, 3.4.23.18, 3.4.23.19, 3.4.23.2, 3.4.23.20, 3.4.23.21, 3.4.23.22, 3.4.23.23, 3.4.23.24, 3.4.23.25, 3.4.23.26, 3.4.23.28, 3.4.23.29, 3.4.23.3, 3.4.23.30, 3.4.23.31, 3.4.23.32, 3.4.23.34, 3.4.23.40, 3.4.23.41, 3.4.23.42, 3.4.23.44, 3.4.23.47, 3.4.23.49, 3.4.23.5, 3.4.24.1, 3.4.24.11, 3.4.24.12, 3.4.24.15, 3.4.24.17, 3.4.24.18, 3.4.24.20, 3.4.24.21, 3.4.24.22, 3.4.24.23, 3.4.24.24, 3.4.24.25, 3.4.24.26, 3.4.24.27, 3.4.24.28, 3.4.24.29, 3.4.24.30, 3.4.24.31, 3.4.24.33, 3.4.24.34, 3.4.24.35, 3.4.24.36, 3.4.24.37, 3.4.24.38, 3.4.24.39, 3.4.24.40, 3.4.24.41, 3.4.24.42, 3.4.24.43, 3.4.24.44, 3.4.24.45, 3.4.24.46, 3.4.24.47, 3.4.24.48, 3.4.24.49, 3.4.24.50, 3.4.24.51, 3.4.24.52, 3.4.24.53, 3.4.24.54, 3.4.24.6, 3.4.24.60, 3.4.24.61, 3.4.24.62, 3.4.24.63, 3.4.24.65, 3.4.24.66, 3.4.24.67, 3.4.24.69, 3.4.24.72, 3.4.24.73, 3.4.24.74, 3.4.24.78, 3.4.24.81, 3.4.24.83, 3.4.24.85, 3.4.25.1, 5.3.4.1
   protein polypeptide chain <-> a peptide  (intracellular)
   Genes: MetaCyc_GHXI_11_MONOMER or MetaCyc_GHXI_459_MONOMER or MetaCyc_GHXI_1222_MONOMER or MetaCyc_GHXI_1673_MONOMER or MetaCyc_GHXI_1604_MONOMER or MetaCyc_GHXI_1671_MONOMER or MetaCyc_GHXI_2752_MONOMER